One subsystem of AGORA2 Enterococcus faecalis TX1322, a genome-scale metabolic model of Enterococcus faecalis TX1322, version 2.01: 4 reactions and 1 gene.

1. Beta-2-1 fructan degradation, extracellular, EC 3.2.1.65
   2 H2O + Kestose (2 fru, 1 glc inulin-type fructo-oligosaccharide) → 2 D-Fructose + D-glucose  (extracellular space)

2. Beta-2-1 fructan degradation, extracellular, EC 3.2.1.65
   4 H2O + Kestopentaose (4 fru, 1 glc inulin-type fructo-oligosaccharide) → 4 D-Fructose + D-glucose  (extracellular space)

3. Beta-2-1 fructan degradation, extracellular, EC 3.2.1.65
   3 H2O + Kestotetraose (3 fru, 1 glc inulin-type fructo-oligosaccharide) → 3 D-Fructose + D-glucose  (extracellular space)

4. raffinose hydrolyzing enzyme, EC 3.2.1.26
   H2O + Raffinose → D-Fructose + Melibiose  (cytosol)
   Genes: 525278.3.peg.499
   MetaNetX MNXR84097

Subsystem: Plant polysaccharide degradation